Drug metabolism in Bacillus cereus Rock4 18
Subsystem of AGORA2 Bacillus cereus Rock4 18, a genome-scale metabolic model of Bacillus cereus Rock4 18, version 2.01. It holds 8 reactions and 8 genes.

1. 5-aminosalicylic acid acetylation (AC5ASAc)
   5-Aminosalicylic Acid (Mesalamine) + Acetyl-CoA -> N-Acetyl-5-Aminosalicylic Acid + Coenzyme A  (cytosol)
   Genes: 526988.3.3957_48.peg

2. Glycerone Phosphate Phosphohydrolase (Fostamatinib) (ALKP_R788e)
   O2 [extracellular space] + R788 (Fostamatinib) [extracellular space] -> Carbon dioxide [extracellular space] + proton [cytosol] + hydrogenphosphate [cytosol] + R406 [extracellular space]
   Genes: 526988.3.3392.peg or 526988.3.4720.peg

3. Chloramphenicol Microbiota nitroreduction (CAP_NR)
   Chloramphenicol + proton + Nicotinamide adenine dinucleotide phosphate - reduced <-> Water + Nicotinamide adenine dinucleotide phosphate + Nitrosochloramphenicol  (cytosol)
   Genes: 526988.3.3426.peg or 526988.3.3648.peg

4. Clonazepam Microbiota nitroreduction (CZP_NR)
   Clonazepam + 3 proton + 3 Nicotinamide adenine dinucleotide phosphate - reduced <-> 7-Aminoclonazepam + 2 Water + 3 Nicotinamide adenine dinucleotide phosphate  (cytosol)
   Genes: 526988.3.3426.peg or 526988.3.3648.peg

5. Cytidine Deaminase (Gemcitabine) (DFDCYTDD)
   Gemcitabine + Water + proton -> 2,2-Difluorodeoxyuridine + Ammonium  (cytosol)
   Genes: 526988.3.2140.peg or 526988.3.4687.peg

6. Cytosine Deaminase (5-Fluorocytosine) (FCSND)
   5-Fluorocytosine + Water + proton -> 5-Fluorouracil + Ammonium  (cytosol)
   Genes: 526988.3.4862.peg

7. 5-aminosalicylic acid acetylation (ISNZDAc)
   Acetyl-CoA + Isoniazid <-> N-Acetylisoniazid + Coenzyme A  (cytosol)
   Genes: 526988.3.3957_48.peg

8. Nitrazepam Microbiota nitroreduction (NZP_NR)
   3 proton + 3 Nicotinamide adenine dinucleotide phosphate - reduced + Nitrazepam, Benzalin, Neozepam <-> 7-Amino Nitrozepam + 2 Water + 3 Nicotinamide adenine dinucleotide phosphate  (cytosol)
   Genes: 526988.3.3426.peg or 526988.3.3648.peg

Genes: 526988.3.3957_48.peg, 526988.3.3392.peg, 526988.3.4720.peg, 526988.3.3426.peg, 526988.3.3648.peg, 526988.3.2140.peg, 526988.3.4687.peg, 526988.3.4862.peg